Microbial metabolism in diverse environments - Bradyrhizobium oligotrophicum (part 1 of 3)
KEGG pathway aol01120
Organism: Bradyrhizobium oligotrophicum (Prokaryotes > Bacteria > Alphaproteobacteria > Bradyrhizobium)
Derived from the reference map by orthology, which does not show that the pathway is active here.
Class: Pathway map

## Reductive pentose phosphate cycle (Calvin cycle) (module M00165, complete in this genome)
1) CO2 + D-Ribulose 1,5-bisphosphate <=> 3-Phospho-D-glycerate. D-Ribulose 1,5-bisphosphate + CO2 + H2O <=> 2 3-Phospho-D-glycerate (R00024, EC 4.1.1.39). Catalysed by ribulose-bisphosphate carboxylase large chain: S58_58790; ribulose-bisphosphate carboxylase small chain: S58_58780.
2) 3-Phospho-D-glycerate <=> 3-Phospho-D-glyceroyl phosphate. ATP + 3-Phospho-D-glycerate <=> ADP + 3-Phospho-D-glyceroyl phosphate (R01512, EC 2.7.2.3). Catalysed by phosphoglycerate kinase: S58_12290.
3) 3-Phospho-D-glyceroyl phosphate <=> D-Glyceraldehyde 3-phosphate. D-Glyceraldehyde 3-phosphate + Orthophosphate + NAD+ <=> 3-Phospho-D-glyceroyl phosphate + NADH + H+ (R01061, EC 1.2.1.12). Catalysed by glyceraldehyde 3-phosphate dehydrogenase (phosphorylating): S58_12310.
4) D-Glyceraldehyde 3-phosphate <=> Glycerone phosphate (R01015, EC 5.3.1.1). Catalysed by triosephosphate isomerase (TIM): S58_35270.
5) D-Glyceraldehyde 3-phosphate + Glycerone phosphate <=> D-Fructose 1,6-bisphosphate. D-Fructose 1,6-bisphosphate <=> Glycerone phosphate + D-Glyceraldehyde 3-phosphate (R01068, EC 4.1.2.13). Catalysed by fructose-bisphosphate aldolase, class I: S58_12260; fructose-bisphosphate aldolase, class II: S58_12270, S58_58800.
6) D-Fructose 1,6-bisphosphate <=> D-Fructose 6-phosphate. D-Fructose 1,6-bisphosphate + H2O <=> D-Fructose 6-phosphate + Orthophosphate (R00762, EC 3.1.3.11). Catalysed by fructose-1,6-bisphosphatase I: S58_58830; fructose-1,6-bisphosphatase II / sedoheptulose-1,7-bisphosphatase: S58_37300.
7) D-Fructose 6-phosphate + D-Glyceraldehyde 3-phosphate <=> D-Erythrose 4-phosphate + D-Xylulose 5-phosphate (R01067, EC 2.2.1.1). Catalysed by transketolase: S58_12330, S58_25160, S58_25170, S58_58810.
8) D-Erythrose 4-phosphate + Glycerone phosphate <=> Sedoheptulose 1,7-bisphosphate. Sedoheptulose 1,7-bisphosphate <=> Glycerone phosphate + D-Erythrose 4-phosphate (R01829, EC 4.1.2.13). Catalysed by fructose-bisphosphate aldolase, class I: S58_12260; fructose-bisphosphate aldolase, class II: S58_12270, S58_58800.
9) From the product of step 7: D-Erythrose 4-phosphate + D-Fructose 6-phosphate <=> Sedoheptulose 7-phosphate + D-Glyceraldehyde 3-phosphate. Sedoheptulose 7-phosphate + D-Glyceraldehyde 3-phosphate <=> D-Erythrose 4-phosphate + D-Fructose 6-phosphate (R08575, EC 2.2.1.2). Catalysed by transaldolase / glucose-6-phosphate isomerase: S58_18100.
10) From the product of step 8: Sedoheptulose 1,7-bisphosphate <=> Sedoheptulose 7-phosphate. Sedoheptulose 1,7-bisphosphate + H2O <=> Sedoheptulose 7-phosphate + Orthophosphate (R01845, EC 3.1.3.11, 3.1.3.37). Catalysed by fructose-1,6-bisphosphatase II / sedoheptulose-1,7-bisphosphatase: S58_37300.
11) Sedoheptulose 7-phosphate + D-Glyceraldehyde 3-phosphate <=> D-Ribose 5-phosphate + D-Xylulose 5-phosphate (R01641, EC 2.2.1.1). Catalysed by transketolase: S58_12330, S58_25160, S58_25170, S58_58810.
12) D-Ribose 5-phosphate <=> D-Ribulose 5-phosphate (R01056, EC 5.3.1.6). Catalysed by ribose 5-phosphate isomerase A: S58_29590.
13) From the product of step 11: D-Xylulose 5-phosphate <=> D-Ribulose 5-phosphate. D-Ribulose 5-phosphate <=> D-Xylulose 5-phosphate (R01529, EC 5.1.3.1). Catalysed by ribulose-phosphate 3-epimerase: S58_47670.
14) D-Ribulose 5-phosphate <=> D-Ribulose 1,5-bisphosphate. ATP + D-Ribulose 5-phosphate <=> ADP + D-Ribulose 1,5-bisphosphate (R01523, EC 2.7.1.19). Catalysed by phosphoribulokinase: S58_58820.

## Pentose phosphate pathway (Pentose phosphate cycle) (module M00004, complete in this genome)
1) beta-D-Glucose 6-phosphate <=> D-Glucono-1,5-lactone 6-phosphate. beta-D-Glucose 6-phosphate + NADP+ <=> D-Glucono-1,5-lactone 6-phosphate + NADPH + H+ (R02736, EC 1.1.1.363, 1.1.1.49). Catalysed by glucose-6-phosphate 1-dehydrogenase: S58_18080. Alternatively: beta-D-Glucose 6-phosphate + NAD+ <=> D-Glucono-1,5-lactone 6-phosphate + NADH + H+ (R10907, EC 1.1.1.363). Catalysed by glucose-6-phosphate 1-dehydrogenase: S58_18080.
2) D-Glucono-1,5-lactone 6-phosphate <=> 6-Phospho-D-gluconate. D-Glucono-1,5-lactone 6-phosphate + H2O <=> 6-Phospho-D-gluconate (R02035, EC 3.1.1.31). Catalysed by 6-phosphogluconolactonase: S58_18070; 6-phosphogluconolactonase: S58_18280.
3) 6-Phospho-D-gluconate <=> D-Ribulose 5-phosphate. 6-Phospho-D-gluconate + NADP+ <=> D-Ribulose 5-phosphate + CO2 + NADPH + H+ (R01528, EC 1.1.1.44). Catalysed by 6-phosphogluconate dehydrogenase: S58_18090. Alternatively: 6-Phospho-D-gluconate + NAD+ <=> D-Ribulose 5-phosphate + CO2 + NADH + H+ (R10221, EC 1.1.1.343). Catalysed by 6-phosphogluconate dehydrogenase: S58_18090.
4) D-Ribulose 5-phosphate <=> D-Xylulose 5-phosphate. Reaction R01529 (S58_47670), as in step 13 of module M00165.
5) From the product of step 3: D-Ribulose 5-phosphate <=> D-Ribose 5-phosphate. Reaction R01056 (S58_29590), as in step 12 of module M00165.
6) D-Ribose 5-phosphate + D-Xylulose 5-phosphate <=> Sedoheptulose 7-phosphate + D-Glyceraldehyde 3-phosphate. Reaction R01641 (S58_12330, S58_25160, S58_25170, S58_58810), as in step 11 of module M00165.
7) Sedoheptulose 7-phosphate + D-Glyceraldehyde 3-phosphate <=> D-Erythrose 4-phosphate + D-Fructose 6-phosphate. Reaction R08575 (S58_18100), as in step 9 of module M00165.
8) D-Erythrose 4-phosphate + D-Xylulose 5-phosphate <=> D-Fructose 6-phosphate + D-Glyceraldehyde 3-phosphate. Reaction R01067 (S58_12330, S58_25160, S58_25170, S58_58810), as in step 7 of module M00165.
9) D-Fructose 6-phosphate <=> alpha-D-Glucose 6-phosphate. alpha-D-Glucose 6-phosphate <=> D-Fructose 6-phosphate (R13199, EC 5.3.1.9). Catalysed by transaldolase / glucose-6-phosphate isomerase: S58_18100.
10) alpha-D-Glucose 6-phosphate <=> beta-D-Glucose 6-phosphate (R02739, EC 5.3.1.9). Catalysed by transaldolase / glucose-6-phosphate isomerase: S58_18100.

## Denitrification, nitrate => nitrogen (module M00529, complete in this genome)
1) Nitrate <=> Nitrite. Nitrite + Acceptor + H2O <=> Nitrate + Reduced acceptor (R00798, EC 1.7.99.-). Catalysed by assimilatory nitrate reductase catalytic subunit: S58_51370; nitrate reductase (cytochrome): napD (S58_60900); nitrate reductase (cytochrome), electron transfer subunit: napB (S58_60910).
  Alternative to step 1: Nitrate => Nitrite. 2 Ferrocytochrome + Nitrate <=> 2 Ferricytochrome + Nitrite + H2O (R03071, EC 1.9.6.1). Catalysed by nitrate reductase (cytochrome): napD.
2) Nitrite <=> Nitric oxide. Nitric oxide + H2O + Ferricytochrome c <=> Nitrite + Ferrocytochrome c + H+ (R00783, EC 1.7.2.1). Catalysed by nitrite reductase (NO-forming): nirK (S58_13390); nitrite reductase (NO-forming) / hydroxylamine reductase: S58_68210. Alternatively: Nitric oxide + H2O + Oxidized azurin <=> Nitrite + Reduced azurin + H+ (R00785, EC 1.7.2.1). Catalysed by nitrite reductase (NO-forming): nirK; nitrite reductase (NO-forming) / hydroxylamine reductase: S58_68210.
3) Nitric oxide <=> Nitrous oxide. 2 Nitric oxide + 2 Ferrocytochrome c + 2 H+ <=> Nitrous oxide + 2 Ferricytochrome c + H2O (R00294, EC 1.7.2.5). Catalysed by nitric oxide reductase subunit C: S58_57720; nitric oxide reductase subunit B: S58_57710.
4) Nitrous oxide <=> Nitrogen. Nitrogen + 2 Ferricytochrome c + H2O <=> Nitrous oxide + 2 Ferrocytochrome c + 2 H+ (R02804, EC 1.7.2.4). Catalysed by nitrous-oxide reductase: nosZ (S58_64860).

## Assimilatory sulfate reduction, sulfate => H2S (module M00176, complete in this genome)
1) Sulfate <=> Adenylyl sulfate. ATP + Sulfate <=> Diphosphate + Adenylyl sulfate (R00529, EC 2.7.7.4). Catalysed by bifunctional enzyme CysN/CysC: S58_03490, S58_11700; sulfate adenylyltransferase subunit 2: S58_03500, S58_11710.
2) Adenylyl sulfate <=> 3'-Phosphoadenylyl sulfate. ATP + Adenylyl sulfate <=> ADP + 3'-Phosphoadenylyl sulfate (R00509, EC 2.7.1.25). Catalysed by bifunctional enzyme CysN/CysC: S58_03490, S58_11700.
3) 3'-Phosphoadenylyl sulfate <=> Sulfite. Thioredoxin + 3'-Phosphoadenylyl sulfate <=> Thioredoxin disulfide + Sulfite + Adenosine 3',5'-bisphosphate (R02021, EC 1.8.4.8). Catalysed by phosphoadenosine phosphosulfate reductase: S58_11760.
4) Sulfite <=> Hydrogen sulfide. Hydrogen sulfide + 3 NADP+ + 3 H2O <=> Sulfite + 3 NADPH + 3 H+ (R00858, EC 1.8.1.2). Catalysed by sulfite reductase (NADPH) flavoprotein alpha-component: S58_38400; sulfite reductase (NADPH) hemoprotein beta-component: S58_11740.

## Assimilatory nitrate reduction, nitrate => ammonia (module M00531, complete in this genome)
1) Nitrate <=> Nitrite. Reaction R00798 (S58_51370, napD, napB), as in step 1 of module M00529.
2) Nitrite <=> Ammonia. Ammonia + 2 H2O + 6 Oxidized ferredoxin <=> Nitrite + 6 Reduced ferredoxin + 6 H+ (R00790, EC 1.7.7.1). Catalysed by ferredoxin-nitrite reductase: S58_38390. Alternatively: Ammonia + 3 NAD+ + 2 H2O <=> Nitrite + 3 NADH + 3 H+ (R00787, EC 1.7.1.4). Catalysed by nitrite reductase [NAD(P)H] large subunit: S58_51380. Alternatively: Ammonia + 3 NADP+ + 2 H2O <=> Nitrite + 3 NADPH + 3 H+ (R00789, EC 1.7.1.4). Catalysed by nitrite reductase [NAD(P)H] large subunit: S58_51380.

## CAM (Crassulacean acid metabolism), dark (module M00168, complete in this genome)
1) Phosphoenolpyruvate + CO2 <=> Oxaloacetate. Orthophosphate + Oxaloacetate <=> H2O + Phosphoenolpyruvate + CO2 (R00345, EC 4.1.1.31). Catalysed by phosphoenolpyruvate carboxylase: S58_50320.
2) Oxaloacetate <=> (S)-Malate. (S)-Malate + NAD+ <=> Oxaloacetate + NADH + H+ (R00342, EC 1.1.1.37). Catalysed by malate dehydrogenase: S58_04110.

## CAM (Crassulacean acid metabolism), light (module M00169, complete in this genome)
1) (S)-Malate <=> Pyruvate + CO2. (S)-Malate + NADP+ <=> Pyruvate + CO2 + NADPH + H+ (R00216, EC 1.1.1.40). Catalysed by malate dehydrogenase (oxaloacetate-decarboxylating)(NADP+): S58_23790, S58_41240, S58_52950.
2) Pyruvate <=> Phosphoenolpyruvate. ATP + Pyruvate + Orthophosphate <=> AMP + Phosphoenolpyruvate + Diphosphate (R00206, EC 2.7.9.1). Catalysed by pyruvate, orthophosphate dikinase: S58_55000, S58_55280.

## Reductive citrate cycle (Arnon-Buchanan cycle) (module M00173, partly present)
1) Acetyl-CoA <=> Pyruvate. 2 Reduced ferredoxin + Acetyl-CoA + CO2 + 2 H+ <=> 2 Oxidized ferredoxin + Pyruvate + CoA (R01196, EC 1.2.7.11). Catalysed by 2-oxoglutarate/2-oxoacid ferredoxin oxidoreductase subunit alpha: S58_18180; 2-oxoglutarate/2-oxoacid ferredoxin oxidoreductase subunit beta: S58_18170.
2) Pyruvate <=> Phosphoenolpyruvate. ATP + Pyruvate + H2O <=> AMP + Phosphoenolpyruvate + Orthophosphate (R00199, EC 2.7.9.2). Catalysed by pyruvate, water dikinase: S58_10730, S58_10740, S58_59640. Alternatively: Reaction R00206 (S58_55000, S58_55280), as in step 2 of module M00169.
3) Phosphoenolpyruvate <=> Oxaloacetate. Reaction R00345 (S58_50320), as in step 1 of module M00168.
4) Oxaloacetate <=> (S)-Malate. Reaction R00342 (S58_04110), as in step 2 of module M00168.
5) (S)-Malate <=> Fumarate. (S)-Malate <=> Fumarate + H2O (R01082, EC 4.2.1.2). Catalysed by fumarate hydratase, class I: S58_26740; fumarate hydratase, class II: S58_20210, S58_55810.
6) Fumarate <=> Succinate. Quinone + Succinate <=> Hydroquinone + Fumarate (R02164, EC 1.3.5.1). Catalysed by succinate dehydrogenase flavoprotein subunit: S58_02460; succinate dehydrogenase iron-sulfur subunit: S58_02470; succinate dehydrogenase cytochrome b subunit: S58_02440; succinate dehydrogenase membrane anchor subunit: S58_02450.
7) Succinate <=> Succinyl-CoA. ATP + Succinate + CoA <=> ADP + Orthophosphate + Succinyl-CoA (R00405, EC 6.2.1.5). Catalysed by succinyl-CoA synthetase alpha subunit: S58_04130; succinyl-CoA synthetase beta subunit: S58_04120.
8) Succinyl-CoA <=> 2-Oxoglutarate. 2 Reduced ferredoxin + Succinyl-CoA + CO2 + 2 H+ <=> 2 Oxidized ferredoxin + 2-Oxoglutarate + CoA (R01197, EC 1.2.7.11, 1.2.7.3). Catalysed by 2-oxoglutarate/2-oxoacid ferredoxin oxidoreductase subunit alpha: S58_18180; 2-oxoglutarate/2-oxoacid ferredoxin oxidoreductase subunit beta: S58_18170.
9) 2-Oxoglutarate <=> Isocitrate. Isocitrate + NADP+ <=> 2-Oxoglutarate + CO2 + NADPH + H+ (R00267, EC 1.1.1.42). Catalysed by isocitrate dehydrogenase: S58_48600.
10) Isocitrate <=> cis-Aconitate. Isocitrate <=> cis-Aconitate + H2O (R01900, EC 4.2.1.3). Catalysed by aconitate hydratase: S58_04010.
11) cis-Aconitate <=> Citrate. Citrate <=> cis-Aconitate + H2O (R01325, EC 4.2.1.3). Catalysed by aconitate hydratase: S58_04010.
12) Citrate <=> (3S)-Citryl-CoA. Reaction R01322. No gene is listed for this step.
13) (3S)-Citryl-CoA <=> Oxaloacetate + Acetyl-CoA. Reaction R00354. No gene is listed for this step.

## Formaldehyde assimilation, serine pathway (module M00346, partly present)
1) Glycine <=> L-Serine. 5,10-Methylenetetrahydrofolate + Glycine + H2O <=> Tetrahydrofolate + L-Serine (R00945, EC 2.1.2.1). Catalysed by glycine hydroxymethyltransferase: S58_33170.
2) L-Serine <=> Hydroxypyruvate. L-Serine + Glyoxylate <=> Hydroxypyruvate + Glycine (R00588, EC 2.6.1.45). Catalysed by alanine-glyoxylate transaminase / serine-glyoxylate transaminase / serine-pyruvate transaminase: S58_05090, S58_24200, S58_24210.
3) Hydroxypyruvate <=> D-Glycerate. D-Glycerate + NAD+ <=> Hydroxypyruvate + NADH + H+ (R01388, EC 1.1.1.26, 1.1.1.81). Catalysed by glyoxylate reductase: S58_00720; glyoxylate/hydroxypyruvate reductase: S58_12590, S58_40760, S58_53400.
4) D-Glycerate <=> 2-Phospho-D-glycerate. D-Glycerate + ATP <=> 2-Phospho-D-glycerate + ADP (R08572, EC 2.7.1.165). Catalysed by glycerate 2-kinase: S58_66570.
5) 2-Phospho-D-glycerate <=> Phosphoenolpyruvate. 2-Phospho-D-glycerate <=> Phosphoenolpyruvate + H2O (R00658, EC 4.2.1.11). Catalysed by enolase 1/2/3: S58_35420.
6) Phosphoenolpyruvate <=> Oxaloacetate. Reaction R00345 (S58_50320), as in step 1 of module M00168.
7) Oxaloacetate <=> (S)-Malate. Reaction R00342 (S58_04110), as in step 2 of module M00168.
8) (S)-Malate <=> L-Malyl-CoA. Reaction R01256. No gene is listed for this step.
9) L-Malyl-CoA <=> Glyoxylate. Reaction R00473. No gene is listed for this step.
10) Glyoxylate <=> Glycine. Reaction R00588 (S58_05090, S58_24200, S58_24210), as in step 2 of module M00346.

## Ethylmalonyl pathway (module M00373, partly present)
1) Acetyl-CoA <=> Acetoacetyl-CoA. 2 Acetyl-CoA <=> CoA + Acetoacetyl-CoA (R00238, EC 2.3.1.16, 2.3.1.9). Catalysed by acetyl-CoA C-acetyltransferase: S58_07290, S58_14510, S58_21270, S58_21440, S58_30630, S58_44980, S58_50490, S58_52100, S58_66460, S58_66950, S58_70810.
2) Acetoacetyl-CoA <=> (R)-3-Hydroxybutanoyl-CoA. (R)-3-Hydroxybutanoyl-CoA + NADP+ <=> Acetoacetyl-CoA + NADPH + H+ (R01977, EC 1.1.1.36). Catalysed by acetoacetyl-CoA reductase: S58_70800.
3) (R)-3-Hydroxybutanoyl-CoA <=> Crotonoyl-CoA. (R)-3-Hydroxybutanoyl-CoA <=> Crotonoyl-CoA + H2O (R03027, EC 4.2.1.55). Catalysed by 3-hydroxybutyryl-CoA dehydratase: S58_55190.
4) Crotonoyl-CoA <=> (2S)-Ethylmalonyl-CoA. Reaction R09291. No gene is listed for this step.
5) (2S)-Ethylmalonyl-CoA <=> (2R)-Ethylmalonyl-CoA (R09979, EC 5.1.99.1). Catalysed by methylmalonyl-CoA/ethylmalonyl-CoA epimerase: S58_34260.
6) (2R)-Ethylmalonyl-CoA <=> (2S)-Methylsuccinyl-CoA. Reaction R09292. No gene is listed for this step.
7) (2S)-Methylsuccinyl-CoA <=> 2-Methylfumaryl-CoA. Reaction R09293. No gene is listed for this step.
8) 2-Methylfumaryl-CoA <=> L-erythro-3-Methylmalyl-CoA. Reaction R05076. No gene is listed for this step.
9) L-erythro-3-Methylmalyl-CoA <=> Propanoyl-CoA + Glyoxylate. Reaction R00934. No gene is listed for this step.
10) Glyoxylate <=> L-Malyl-CoA. Reaction R00473. No gene is listed for this step.
11) L-Malyl-CoA <=> (S)-Malate. Reaction R10612. No gene is listed for this step.
12) From the product of step 9: Propanoyl-CoA <=> (S)-Methylmalonyl-CoA. ATP + Propanoyl-CoA + HCO3- <=> ADP + Orthophosphate + (S)-Methylmalonyl-CoA (R01859, EC 6.4.1.3). Catalysed by propionyl-CoA carboxylase alpha subunit: S58_31230; propionyl-CoA carboxylase beta subunit: S58_30470.
13) (S)-Methylmalonyl-CoA <=> (R)-Methylmalonyl-CoA. (R)-Methylmalonyl-CoA <=> (S)-Methylmalonyl-CoA (R02765, EC 5.1.99.1). Catalysed by methylmalonyl-CoA/ethylmalonyl-CoA epimerase: S58_34260.
14) (R)-Methylmalonyl-CoA <=> Succinyl-CoA (R00833, EC 5.4.99.2). Catalysed by methylmalonyl-CoA mutase: S58_49330, S58_49350.

## Phenylacetate degradation, phenylaxetate => acetyl-CoA/succinyl-CoA (module M00878, partly present)
1) Phenylacetic acid <=> Phenylacetyl-CoA. ATP + Phenylacetic acid + CoA <=> AMP + Diphosphate + Phenylacetyl-CoA (R02539, EC 6.2.1.30). Catalysed by phenylacetate-CoA ligase: S58_50870.
2) Phenylacetyl-CoA <=> 2-(1,2-Epoxy-1,2-dihydrophenyl)acetyl-CoA. Phenylacetyl-CoA + Oxygen + NADPH + H+ <=> 2-(1,2-Epoxy-1,2-dihydrophenyl)acetyl-CoA + H2O + NADP+ (R09838, EC 1.14.13.149). Catalysed by ring-1,2-phenylacetyl-CoA epoxidase subunit PaaA: paaA (S58_50920); ring-1,2-phenylacetyl-CoA epoxidase subunit PaaB: paaB (S58_50910); ring-1,2-phenylacetyl-CoA epoxidase subunit PaaC: paaC (S58_50900); ring-1,2-phenylacetyl-CoA epoxidase subunit PaaD: paaD (S58_50890); ring-1,2-phenylacetyl-CoA epoxidase subunit PaaE: paaE (S58_50880).
3) 2-(1,2-Epoxy-1,2-dihydrophenyl)acetyl-CoA <=> 2-Oxepin-2(3H)-ylideneacetyl-CoA (R09837, EC 5.3.3.18). Catalysed by 2-(1,2-epoxy-1,2-dihydrophenyl)acetyl-CoA isomerase: S58_50410, S58_60520, S58_69930.
4) 2-Oxepin-2(3H)-ylideneacetyl-CoA <=> 3-Oxo-5,6-dehydrosuberyl-CoA semialdehyde. Reaction R09836. No gene is listed for this step.
5) 3-Oxo-5,6-dehydrosuberyl-CoA semialdehyde <=> 3-Oxo-5,6-dehydrosuberyl-CoA. Reaction R09820. No gene is listed for this step.
6) 3-Oxo-5,6-dehydrosuberyl-CoA <=> 5-Carboxy-2-pentenoyl-CoA. 3-Oxo-5,6-dehydrosuberyl-CoA + CoA <=> 5-Carboxy-2-pentenoyl-CoA + Acetyl-CoA (R09839, EC 2.3.1.223). Catalysed by 2-(1,2-epoxy-1,2-dihydrophenyl)acetyl-CoA isomerase: S58_50410, S58_60520, S58_69930.
7) 5-Carboxy-2-pentenoyl-CoA <=> (3S)-3-Hydroxyadipyl-CoA. 5-Carboxy-2-pentenoyl-CoA + H2O <=> (3S)-3-Hydroxyadipyl-CoA (R06942, EC 4.2.1.17). Catalysed by enoyl-CoA hydratase: S58_49540; 3-hydroxyacyl-CoA dehydrogenase / enoyl-CoA hydratase / 3-hydroxybutyryl-CoA epimerase: S58_07300, S58_21280.
8) (3S)-3-Hydroxyadipyl-CoA <=> 3-Oxoadipyl-CoA. (3S)-3-Hydroxyadipyl-CoA + NAD+ <=> 3-Oxoadipyl-CoA + NADH + H+ (R06941, EC 1.1.1.157, 1.1.1.35). Catalysed by 3-hydroxybutyryl-CoA dehydrogenase: S58_11220, S58_40510, S58_52820; 3-hydroxyacyl-CoA dehydrogenase / enoyl-CoA hydratase / 3-hydroxybutyryl-CoA epimerase: S58_07300, S58_21280.
9) 3-Oxoadipyl-CoA <=> Succinyl-CoA. Succinyl-CoA + Acetyl-CoA <=> CoA + 3-Oxoadipyl-CoA (R00829, EC 2.3.1.16, 2.3.1.174). Catalysed by acetyl-CoA acyltransferase: S58_66460, S58_66950; 3-oxoadipyl-CoA thiolase: S58_71060.

## Semi-phosphorylative Entner-Doudoroff pathway, gluconate => glycerate-3P (module M00308, partly present)
1) D-Gluconic acid <=> 2-Dehydro-3-deoxy-D-gluconate. Reaction R01538. No gene is listed for this step.
2) 2-Dehydro-3-deoxy-D-gluconate <=> 2-Dehydro-3-deoxy-6-phospho-D-gluconate. ATP + 2-Dehydro-3-deoxy-D-gluconate <=> ADP + 2-Dehydro-3-deoxy-6-phospho-D-gluconate (R01541, EC 2.7.1.45). Catalysed by 2-dehydro-3-deoxygluconokinase: S58_57310.
3) 2-Dehydro-3-deoxy-6-phospho-D-gluconate <=> D-Glyceraldehyde 3-phosphate + Pyruvate (R05605, EC 4.1.2.14). Catalysed by 2-dehydro-3-deoxyphosphogluconate aldolase / (4S)-4-hydroxy-2-oxoglutarate aldolase: S58_57300.
4) D-Glyceraldehyde 3-phosphate <=> 3-Phospho-D-glyceroyl phosphate. Reaction R01061 (S58_12310), as in step 3 of module M00165.
5) 3-Phospho-D-glyceroyl phosphate <=> 3-Phospho-D-glycerate. Reaction R01512 (S58_12290), as in step 2 of module M00165.

## Homoprotocatechuate degradation, homoprotocatechuate => 2-oxohept-3-enedioate (module M00533, partly present)
1) 3,4-Dihydroxyphenylacetate <=> 2-Hydroxy-5-carboxymethylmuconate semialdehyde. 3,4-Dihydroxyphenylacetate + Oxygen <=> 2-Hydroxy-5-carboxymethylmuconate semialdehyde (R03303, EC 1.13.11.15). Catalysed by 3,4-dihydroxyphenylacetate 2,3-dioxygenase: S58_30090.
2) 2-Hydroxy-5-carboxymethylmuconate semialdehyde <=> 5-Carboxymethyl-2-hydroxymuconate. 2-Hydroxy-5-carboxymethylmuconate semialdehyde + NAD+ + H2O <=> 5-Carboxymethyl-2-hydroxymuconate + NADH + H+ (R04418, EC 1.1.1.312, 1.2.1.60). Catalysed by 5-carboxymethyl-2-hydroxymuconic-semialdehyde dehydrogenase: S58_50190; 2-hydroxy-4-carboxymuconate semialdehyde hemiacetal dehydrogenase: S58_52560.
3) 5-Carboxymethyl-2-hydroxymuconate <=> 5-Carboxy-2-oxohept-3-enedioate (R04379, EC 5.3.3.10). Catalysed by 5-carboxymethyl-2-hydroxymuconate isomerase: S58_50180.
4) 5-Carboxy-2-oxohept-3-enedioate <=> 2-Hydroxyhepta-2,4-dienedioate. Reaction R04380. No gene is listed for this step.
5) 2-Hydroxyhepta-2,4-dienedioate <=> 2-Oxohept-3-enedioate. Reaction R04134. No gene is listed for this step.

## Nicotinate degradation, nicotinate => fumarate (module M00622, partly present)
1) Nicotinate <=> 6-Hydroxynicotinate. Nicotinate + H2O + 2 Ferricytochrome <=> 6-Hydroxynicotinate + 2 Ferrocytochrome + 2 H+ (R09473, EC 1.17.2.1). Catalysed by nicotinate dehydrogenase subunit A: S58_54190; nicotinate dehydrogenase subunit B: S58_54200.
2) 6-Hydroxynicotinate <=> 2,5-Dihydroxypyridine. Reaction R08764. No gene is listed for this step.
3) 2,5-Dihydroxypyridine <=> N-Formylmaleamic acid. 2,5-Dihydroxypyridine + Oxygen <=> N-Formylmaleamic acid (R09125, EC 1.13.11.9). Catalysed by 2,5-dihydroxypyridine 5,6-dioxygenase: S58_52840.
4) N-Formylmaleamic acid <=> Maleamate. Reaction R09126. No gene is listed for this step.
5) Maleamate <=> Maleic acid. Reaction R03540. No gene is listed for this step.
6) Maleic acid <=> Fumarate (R01087, EC 5.2.1.1). Catalysed by maleate isomerase: S58_17210.

## Dimethylsulfoniopropionate (DMSP) degradation, demethylation pathway, DMSP => methanethiol (module M00990, partly present)
1) S,S-Dimethyl-beta-propiothetin <=> 3-(Methylthio)propanoate. Reaction R10333. No gene is listed for this step.
2) 3-(Methylthio)propanoate <=> 3-(Methylthio)propanoyl-CoA. ATP + 3-(Methylthio)propanoate + CoA <=> AMP + Diphosphate + 3-(Methylthio)propanoyl-CoA (R10820, EC 6.2.1.44). Catalysed by 3-(methylthio)propionyl---CoA ligase: S58_38780, S58_53880.
3) 3-(Methylthio)propanoyl-CoA <=> 3-(Methylthio)acryloyl-CoA. 3-(Methylthio)propanoyl-CoA + Acceptor <=> 3-(Methylthio)acryloyl-CoA + Reduced acceptor (R11130, EC 1.3.99.41). Catalysed by 3-(methylsulfanyl)propanoyl-CoA dehydrogenase: S58_07280, S58_53450.
4) 3-(Methylthio)acryloyl-CoA <=> Methanethiol + Acetaldehyde. 3-(Methylthio)acryloyl-CoA + 2 H2O <=> Acetaldehyde + Methanethiol + CoA + CO2 (R10936, EC 4.2.1.155). Catalysed by (methylthio)acryloyl-CoA hydratase: S58_66670.

## Toluene degradation, toluene => benzoate (module M00538, partly present)
1) Toluene <=> Benzyl alcohol. Benzyl alcohol + 2 Oxidized ferredoxin + H2O <=> Toluene + Oxygen + 2 Reduced ferredoxin + 2 H+ (R02550, EC 1.14.13.-). Catalysed by toluene monooxygenase system protein A: S58_10670; toluene monooxygenase system protein B: S58_10660; toluene monooxygenase system ferredoxin subunit: S58_10650, S58_37600; toluene monooxygenase system protein D: S58_10640; toluene monooxygenase system protein E: S58_10630; toluene monooxygenase electron transfer component: S58_10620.
2) Benzyl alcohol <=> Benzaldehyde. Benzyl alcohol + NAD+ <=> Benzaldehyde + NADH + H+ (R01763, EC 1.1.1.90). Catalysed by aryl-alcohol dehydrogenase: S58_21380.
3) Benzaldehyde <=> Benzoate. Reaction R01419. No gene is listed for this step.

## Catechol ortho-cleavage, catechol => 3-oxoadipate (module M00568, partly present)
1) Catechol <=> cis,cis-Muconate. Catechol + Oxygen <=> cis,cis-Muconate (R00817, EC 1.13.11.1). Catalysed by catechol 1,2-dioxygenase: S58_71050.
2) cis,cis-Muconate <=> (S)-5-Oxo-2,5-dihydrofuran-2-acetate. Reaction R06989. No gene is listed for this step.
3) (S)-5-Oxo-2,5-dihydrofuran-2-acetate <=> 2-Oxo-2,3-dihydrofuran-5-acetate. Reaction R06990. No gene is listed for this step.
4) 2-Oxo-2,3-dihydrofuran-5-acetate <=> 3-Oxoadipate. 2-Oxo-2,3-dihydrofuran-5-acetate + H2O <=> 3-Oxoadipate (R02991, EC 3.1.1.24). Catalysed by 3-oxoadipate enol-lactonase: S58_47540, S58_48370, S58_52780.

## Further reactions
  Acetyl-CoA <=> Malonyl-CoA. ATP + Acetyl-CoA + HCO3- <=> ADP + Orthophosphate + Malonyl-CoA (R00742, EC 6.4.1.2). Catalysed by acetyl-CoA carboxylase, biotin carboxylase subunit: S58_36590, S58_54060; acetyl-CoA carboxylase carboxyl transferase subunit alpha: S58_70330; acetyl-CoA carboxylase carboxyl transferase subunit beta: S58_00960; acetyl-CoA carboxylase biotin carboxyl carrier protein: S58_36600, S58_54070.
  3-Hydroxypropionyl-CoA <=> Propenoyl-CoA. 3-Hydroxypropionyl-CoA <=> Propenoyl-CoA + H2O (R03045, EC 4.2.1.17). Catalysed by enoyl-CoA hydratase: S58_49540; 3-hydroxyacyl-CoA dehydrogenase / enoyl-CoA hydratase / 3-hydroxybutyryl-CoA epimerase: S58_07300, S58_21280.
  Propenoyl-CoA <=> Propanoyl-CoA. Propanoyl-CoA + NADP+ <=> Propenoyl-CoA + NADPH + H+ (R00919, EC 1.3.1.-). Catalysed by acrylyl-CoA reductase (NADPH): S58_54940.
  3-Methylfumaryl-CoA <=> (3S)-Citramalyl-CoA. 3-Methylfumaryl-CoA + H2O <=> (3S)-Citramalyl-CoA (R09282, EC 4.2.1.153). Catalysed by 3-methylfumaryl-CoA hydratase: S58_15660.
  Crotonoyl-CoA <=> (S)-3-Hydroxybutanoyl-CoA. (S)-3-Hydroxybutanoyl-CoA <=> Crotonoyl-CoA + H2O (R03026, EC 4.2.1.17). Catalysed by enoyl-CoA hydratase: S58_49540; 3-hydroxyacyl-CoA dehydrogenase / enoyl-CoA hydratase / 3-hydroxybutyryl-CoA epimerase: S58_07300, S58_21280.
  (S)-3-Hydroxybutanoyl-CoA <=> Acetoacetyl-CoA. (S)-3-Hydroxybutanoyl-CoA + NAD+ <=> Acetoacetyl-CoA + NADH + H+ (R01975, EC 1.1.1.35). Catalysed by 3-hydroxyacyl-CoA dehydrogenase / enoyl-CoA hydratase / 3-hydroxybutyryl-CoA epimerase: S58_07300, S58_21280; 3-hydroxyacyl-CoA dehydrogenase: S58_66480.
  Catechol <=> 2-Hydroxymuconate semialdehyde. Catechol + Oxygen <=> 2-Hydroxymuconate semialdehyde (R00816, EC 1.13.11.2). Catalysed by catechol 2,3-dioxygenase: S58_40430.
  2-Hydroxymuconate <=> gamma-Oxalocrotonate (R03966, EC 5.3.2.6). Catalysed by 4-oxalocrotonate tautomerase: S58_17450, S58_31320, S58_62100.
  2-Hydroxy-2,4-pentadienoate <=> 4-Hydroxy-2-oxopentanoate. 2-Hydroxy-2,4-pentadienoate + H2O <=> 4-Hydroxy-2-oxopentanoate (R02601, EC 4.2.1.80). Catalysed by 2-keto-4-pentenoate hydratase: S58_01970, S58_26430.
  4-Methylcatechol <=> 2-Hydroxy-5-methyl-cis,cis-muconic semialdehyde. 4-Methylcatechol + Oxygen <=> 2-Hydroxy-5-methyl-cis,cis-muconic semialdehyde (R05295, EC 1.13.11.2). Catalysed by catechol 2,3-dioxygenase: S58_40430.
  2-Hydroxy-5-methyl-cis,cis-muconate <=> 2-Oxo-5-methyl-cis-muconate (R05389, EC 5.3.2.6). Catalysed by 4-oxalocrotonate tautomerase: S58_17450, S58_31320, S58_62100.
  Oxaloacetate + Acetyl-CoA <=> Citrate. Citrate + CoA <=> Acetyl-CoA + H2O + Oxaloacetate (R00351, EC 2.3.3.1). Catalysed by citrate synthase: S58_34670, S58_70240, S58_70250.
  Isocitrate <=> Oxalosuccinate. Isocitrate + NADP+ <=> Oxalosuccinate + NADPH + H+ (R01899, EC 1.1.1.42). Catalysed by isocitrate dehydrogenase: S58_48600.
  Oxalosuccinate <=> 2-Oxoglutarate. Oxalosuccinate <=> 2-Oxoglutarate + CO2 (R00268, EC 1.1.1.42). Catalysed by isocitrate dehydrogenase: S58_48600.
  2-Oxoglutarate <=> L-Glutamate. L-Glutamate + NADP+ + H2O <=> 2-Oxoglutarate + Ammonia + NADPH + H+ (R00248, EC 1.4.1.13, 1.4.1.3). Catalysed by glutamate dehydrogenase (NAD(P)+): S58_51180; glutamate synthase (NADPH) large chain: S58_64110; glutamate synthase (NADPH) small chain: S58_64120.
  5-Aminopentanoate <=> 5-Oxopentanoate. 5-Aminopentanoate + 2-Oxoglutarate <=> 5-Oxopentanoate + L-Glutamate (R02274, EC 2.6.1.48). Catalysed by 4-aminobutyrate aminotransferase / (S)-3-amino-2-methylpropionate transaminase / 5-aminovalerate transaminase: S58_40780.
  5-Oxopentanoate <=> Glutarate. 5-Oxopentanoate + NAD+ + H2O <=> Glutarate + NADH + H+ (R02401, EC 1.2.1.20). Catalysed by succinate-semialdehyde dehydrogenase / glutarate-semialdehyde dehydrogenase: S58_00330, S58_10710, S58_37500.
  Glutaryl-CoA <=> Crotonoyl-CoA. Glutaryl-CoA + Electron-transferring flavoprotein <=> Crotonoyl-CoA + Reduced electron-transferring flavoprotein + CO2 (R02488, EC 1.3.8.6). Catalysed by glutaryl-CoA dehydrogenase: S58_53920.
  D-Lysine <=> 6-Amino-2-oxohexanoate (R13034). Catalysed by D-lysine oxidase: S58_31640.
  L-2-Aminoadipate 6-semialdehyde <=> L-2-Aminoadipate (R13037). Catalysed by L-aminoadipate-semialdehyde dehydrogenase: S58_54330.
  trans-Cinnamate <=> cis-3-(3-Carboxyethenyl)-3,5-cyclohexadiene-1,2-diol. trans-Cinnamate + Oxygen + NADH + H+ <=> cis-3-(3-Carboxyethenyl)-3,5-cyclohexadiene-1,2-diol + NAD+ (R06783, EC 1.14.12.19). Catalysed by 3-phenylpropionate/trans-cinnamate dioxygenase ferredoxin reductase component: S58_51210.
  trans-3-Hydroxycinnamate <=> trans-2,3-Dihydroxycinnamate. trans-3-Hydroxycinnamate + Oxygen + NADH + H+ <=> trans-2,3-Dihydroxycinnamate + H2O + NAD+ (R06787, EC 1.14.13.127). Catalysed by 3-(3-hydroxy-phenyl)propionate hydroxylase: S58_05250, S58_25650, S58_62180, S58_64590.
  4-Methylbenzyl alcohol <=> p-Tolualdehyde. 4-Methylbenzyl alcohol + NAD+ <=> p-Tolualdehyde + NADH + H+ (R05282, EC 1.1.1.90). Catalysed by aryl-alcohol dehydrogenase: S58_21380.
  2-Methylbenzyl alcohol <=> 2-Methylbenzaldehyde. 2-Methylbenzyl alcohol + NAD+ <=> 2-Methylbenzaldehyde + NADH + H+ (R05348, EC 1.1.1.90). Catalysed by aryl-alcohol dehydrogenase: S58_21380.
  3-Methylbenzyl alcohol <=> 3-Methylbenzaldehyde. 3-Methylbenzyl alcohol + NAD+ <=> 3-Methylbenzaldehyde + NADH + H+ (R05347, EC 1.1.1.90). Catalysed by aryl-alcohol dehydrogenase: S58_21380.
  Acetate <=> Acetyl phosphate. ATP + Acetate <=> ADP + Acetyl phosphate (R00315, EC 2.7.2.1). Catalysed by acetate kinase: S58_56850.
  Acetate <=> Acetyl-CoA. ATP + Acetate + CoA <=> AMP + Diphosphate + Acetyl-CoA (R00235, EC 6.2.1.1). Catalysed by acetyl-CoA synthetase: S58_03540, S58_13670, S58_44790.
  10-Formyltetrahydrofolate <=> 5,10-Methenyltetrahydrofolate. 5,10-Methenyltetrahydrofolate + H2O <=> 10-Formyltetrahydrofolate + H+ (R01655, EC 3.5.4.9). Catalysed by methylenetetrahydrofolate dehydrogenase (NADP+) / methenyltetrahydrofolate cyclohydrolase: S58_02810.
